Organism: Saccharomyces cerevisiae
Category: Metabolite Pathway / Metabolic

Summary:
The biosynthesis of cardiolipin (CL) begins in the endoplasmic reticulum. Glycerone phosphate interacts with an NADPH resulting in the release of NADP and glycerol 3-phosphate. Glycerol 3-phosphate reacts with glycerol-3-phosphate O-acyltransferase resulting in the release of 1-acyl-sn-glycerol 3-phosphate (lysophosphatidic acid or LysoPA). The resulting compound reacts with an acyl-CoA via lysophosphatidate acyltransferase, resulting in the release of a phosphatidic acid (PA or 1,2-diacyl-sn-glycerol 3-phosphate). Phosphatidic acid is transported to the mitochondrial outer membrane. Once in, it gets transported into the mitochondrial inner membrane. The phosphatidic acid reacts with cytidine triphosphate through a phosphatidate cytidyltransferase resulting in the release of a CDP-diacylglycerol (CDP-DG). The resulting compound reacts with a glycerol 3-phosphate through a CDP-diacylglycerol-glycerol-3-phosphate 3-phosphatidyltransferase resulting in the release of cytidine monophosphate and phosphatidylglycerophosphate (PGP). PGP reacts with phosphatidylglycerophosphatase GEP4 resulting in the release of phosphatidylglycerol (PG). PG reacts with a CDP-DG through a cardiolipin synthase resulting in the release of CL and cytidine monophosphate. Cardiolipin remodelling begins with the removal of an acyl chain to form 1-monolysocardiolipin (1-MLCL) via the lipase Cld1p. This is followed by the enzyme Taz1p transferring an acyl chain from a phospholipid (e.g. phosphatidylcholine) to reform cardiolipin.

Proteins:
Glycerol-3-phosphate O-acyltransferase 2 (GPT2, P36148); Glycerol-3-phosphate O-acyltransferase 1 (SCT1, P32784); acyl-CoA:lyso-phospholipid acyltransferase (ALE1, Q08548); Probable 1-acyl-sn-glycerol-3-phosphate acyltransferase (SLC1, P33333); Lipase 4 (TGL4, P36165); Lysophosphatidic acid:oleoyl-CoA acyltransferase 1 (LOA1, Q06508); Lipase 5 (TGL5, Q12043); CDP-diacylglycerol--glycerol-3-phosphate 3-phosphatidyltransferase (PGS1, P25578); Phosphatidate cytidylyltransferase, mitochondrial (TAM41, P53230); Phosphatidylglycerophosphatase GEP4, mitochondrial (GEP4, P38812); Protein UPS1, mitochondrial (UPS1, Q05776); Mitochondrial distribution and morphology protein 34 (MDM34, P53083); Phosphatidate cytidylyltransferase (CDS1, P38221); Mitochondrial distribution and morphology protein 35 (MDM35, O60200); Maintenance of mitochondrial morphology protein 1 (MMM1, P41800); Mitochondrial distribution and morphology protein 10 (MDM10, P18409); Mitochondrial distribution and morphology protein 12 (MDM12, Q92328); Cardiolipin synthase (CMP-forming) (CRD1, Q07560); lipase Cldp1 (CENPK1137D_3078, N1P9W4); transacylase Taz1p (CENPK1137D_1833, N1NWI7)

Metabolites:
(2E)-Hexadecenoyl-CoA; 1-MLCL(0:0/16:0/16:0/16:0); 1-palmitoylglycerol 3-phosphate; 2-MLCL(16:0/16:0/16:0/0:0); CDP-DG(14:1(9Z)/14:1(11Z)); CDP-DG(16:1(11Z)/26:1(9Z)); CL(14:1(9Z)/14:1(11Z)/16:1(11Z)/26:1(9Z)); Coenzyme A; Cytidine monophosphate; Cytidine triphosphate; Glycerol 3-phosphate; Glycerone phosphate; Hydrogen Ion; NADP; NADPH; PA(14:1(9Z)/14:1(11Z)); PG(16:0/16:0); PGP(16:0/16:0); Palmityl-CoA; Phosphate; Pyrophosphate; Water

Steps:
1. Hydrogen Ion + Glycerone phosphate + NADPH => NADP + Glycerol 3-phosphate
2. (2E)-Hexadecenoyl-CoA + Glycerol 3-phosphate => Coenzyme A + 1-palmitoylglycerol 3-phosphate; enzyme: Glycerol-3-phosphate O-acyltransferase (GPT2, SCT1)
3. Palmityl-CoA + 1-palmitoylglycerol 3-phosphate => Coenzyme A + PA(14:1(9Z)/14:1(11Z)); enzyme: oleoyl-CoA: lysophosphatidate acyltransferase (LOA1, ALE1, TGL4, SLC1, TGL5)
4. Transport: PA(14:1(9Z)/14:1(11Z)) [Endoplasmic Reticulum] => PA(14:1(9Z)/14:1(11Z)) [Mitochondrial Outer Membrane]; transporter: ERMES COMPLEX (MMM1, MDM12, MDM10, MDM34)
5. Transport: PA(14:1(9Z)/14:1(11Z)) [Mitochondrial Outer Membrane] => PA(14:1(9Z)/14:1(11Z)) [Inner Membrane]; transporter: Ups1/Mdm35p heterodimer (UPS1, MDM35)
6. Cytidine triphosphate + Hydrogen Ion + PA(14:1(9Z)/14:1(11Z)) => CDP-DG(14:1(9Z)/14:1(11Z)) + Pyrophosphate; enzyme: Phosphatidate cytidylyltransferase (CDS1, TAM41); EC 2.7.7.41
7. CDP-DG(14:1(9Z)/14:1(11Z)) + Glycerol 3-phosphate => Cytidine monophosphate + PGP(16:0/16:0) + Hydrogen Ion; enzyme: CDP-diacylglycerol--glycerol-3-phosphate 3-phosphatidyltransferase (PGS1); EC 2.7.8.5
8. Water + PGP(16:0/16:0) => PG(16:0/16:0) + Phosphate; enzyme: Phosphatidylglycerophosphatase GEP4, mitochondrial (GEP4); EC 3.1.3.27
9. CDP-DG(16:1(11Z)/26:1(9Z)) + PG(16:0/16:0) => Cytidine monophosphate + CL(14:1(9Z)/14:1(11Z)/16:1(11Z)/26:1(9Z)) + Hydrogen Ion; enzyme: Cardiolipin synthase (CMP-forming) (CRD1); EC 2.7.8.41
10. CL(14:1(9Z)/14:1(11Z)/16:1(11Z)/26:1(9Z)) => CL(14:1(9Z)/14:1(11Z)/16:1(11Z)/26:1(9Z)) (the change is not specified)
11. CL(14:1(9Z)/14:1(11Z)/16:1(11Z)/26:1(9Z)) => 1-MLCL(0:0/16:0/16:0/16:0); enzyme: lipase Cldp1 (CENPK1137D_3078)
12. 1-MLCL(0:0/16:0/16:0/16:0) => 2-MLCL(16:0/16:0/16:0/0:0)
13. 2-MLCL(16:0/16:0/16:0/0:0) => 2-MLCL(16:0/16:0/16:0/0:0) (the change is not specified)
14. 2-MLCL(16:0/16:0/16:0/0:0) => CL(14:1(9Z)/14:1(11Z)/16:1(11Z)/26:1(9Z)); enzyme: transacylase Taz1p (CENPK1137D_1833)

References:
PMID 8196651, PMID 7961476, PMID 15210723, PMID 7476212, PMID 8789261, PMID 9169874, PMID 11544256, PMID 8196765, PMID 24374639, PMID 7608137, PMID 1332308, PMID 8972579, PMID 8203164

Pathway: Cardiolipin Biosynthesis CL(14:1(9Z)/14:1(11Z)/16:1(11Z)/26:1(9Z)) (SMP0009584, PW010442)